Cardiolipin Biosynthesis CL(a-13:0/i-24:0/a-21:0/a-15:0) (SMP0048873, PW049781)

Organism: Homo sapiens
Category: Disease

Reactions:
1. NADH + Dihydroxyacetone phosphate + Hydrogen Ion => NAD + Glycerol 3-phosphate; enzyme: Glycerol-3-phosphate dehydrogenase [NAD(+)], cytoplasmic (GPD1)
2. Anteisotridecanoyl-CoA + Glycerol 3-phosphate => Coenzyme A + LPA(a-13:0/0:0); enzyme: Glycerol-3-phosphate acyltransferase 1, mitochondrial (GPAM)
3. Isotetracosanoyl-CoA + LPA(a-13:0/0:0) => Coenzyme A + PA(a-13:0/i-24:0); enzyme: 1-acyl-sn-glycerol-3-phosphate acyltransferase epsilon (AGPAT5)
4. PA(a-13:0/i-24:0) + Cytidine triphosphate => CDP-DG(a-13:0/i-24:0) + Pyrophosphate; enzyme: Phosphatidate cytidylyltransferase 2 (CDS2); EC 2.7.7.41
5. CDP-DG(a-13:0/i-24:0) + Glycerol 3-phosphate => Cytidine monophosphate + PGP(a-13:0/i-24:0); enzyme: CDP-diacylglycerol--glycerol-3-phosphate 3-phosphatidyltransferase, mitochondrial (PGS1); EC 2.7.8.5
6. Water + PGP(a-13:0/i-24:0) => PG(a-13:0/i-24:0) + Phosphate; enzyme: Phosphatidylglycerophosphatase and protein-tyrosine phosphatase 1 (PTPMT1)
7. CDP-DG(a-21:0/a-15:0) + PG(a-13:0/i-24:0) => Cytidine monophosphate + CL(a-13:0/i-24:0/a-21:0/a-15:0); enzyme: Cardiolipin synthase (CRLS1)

Linked pathways:
Glycolysis via Dihydroxyacetone phosphate

Proteins:
Phosphatidate cytidylyltransferase 2 (CDS2, O95674); Cardiolipin synthase (CRLS1, Q9UJA2); CDP-diacylglycerol--glycerol-3-phosphate 3-phosphatidyltransferase, mitochondrial (PGS1, Q32NB8); Glycerol-3-phosphate acyltransferase 1, mitochondrial (GPAM, Q9HCL2); Glycerol-3-phosphate dehydrogenase [NAD(+)], cytoplasmic (GPD1, P21695); Phosphatidylglycerophosphatase and protein-tyrosine phosphatase 1 (PTPMT1, Q8WUK0); 1-acyl-sn-glycerol-3-phosphate acyltransferase epsilon (AGPAT5, Q9NUQ2)

Metabolites:
Anteisotridecanoyl-CoA; CDP-DG(a-13:0/i-24:0); CDP-DG(a-21:0/a-15:0); CL(a-13:0/i-24:0/a-21:0/a-15:0); Coenzyme A; Cytidine monophosphate; Cytidine triphosphate; Dihydroxyacetone phosphate; Glycerol 3-phosphate; Hydrogen Ion; Isotetracosanoyl-CoA; LPA(a-13:0/0:0); NAD; NADH; PA(a-13:0/i-24:0); PG(a-13:0/i-24:0); PGP(a-13:0/i-24:0); Phosphate; Pyrophosphate; Water

Summary:
Cardiolipin (CL) is an important component of the inner mitochondrial membrane where it constitutes about 20% of the total lipid composition. It is essential for the optimal function of numerous enzymes that are involved in mitochondrial energy metabolism. (Wikipedia) Cardiolipin biosynthesis occurs mainly in the mitochondria, but there also exists an alternative synthesis route for CDP-diacylglycerol that takes place in the endoplasmic reticulum. This second route may supplement this pathway. All membrane-localized enzymes are coloured dark green in the image. First, dihydroxyacetone phosphate (or glycerone phosphate) from glycolysis is used by the cytosolic enzyme glycerol-3-phosphate dehydrogenase [NAD(+)] to synthesize sn-glycerol 3-phosphate. Second, the mitochondrial outer membrane enzyme glycerol-3-phosphate acyltransferase esterifies an acyl-group to the sn-1 position of sn-glycerol 3-phosphate to form 1-acyl-sn-glycerol 3-phosphate (lysophosphatidic acid or LPA). Third, the enzyme 1-acyl-sn-glycerol-3-phosphate acyltransferase converts LPA into phosphatidic acid (PA or 1,2-diacyl-sn-glycerol 3-phosphate) by esterifying an acyl-group to the sn-2 position of the glycerol backbone. PA is then transferred to the inner mitochondrial membrane to continue cardiolipin synthesis. Fourth, magnesium-dependent phosphatidate cytidylyltransferase catalyzes the conversion of PA into CDP-diacylglycerol. Fifth, CDP-diacylglycerol--glycerol-3-phosphate 3-phosphatidyltransferase synthesizes phosphatidylglycerophosphate (PGP). Sixth, phosphatidylglycerophosphatase and protein-tyrosine phosphatase dephosphorylates PGP to form phosphatidylglycerol (PG). Last, cardiolipin synthase catalyzes the synthesis of cardiolipin by transferring a phosphatidyl group from a second CDP-diacylglycerol to PG. It requires a divalent metal cation cofactor. Newly synthesized cardiolipins undergo remodeling, a process carried out by the enzyme tafazzin. A mutated tafazzin gene disrupts this post-synthetic remodeling and causes Barth syndrome (BTHS), an X-linked human disease (PMID: 16973164). BTHS patients seem to lack acyl specificity and consequently, many potential cardiolipin species can exist (PMID: 16226238).

References:
PMID 16678169, PMID 21173190, PMID 22409430, PMID 18238778, PMID 16460752, PMID 24549054, PMID 7772607, PMID 14702039, PMID 17974005